One subsystem of Bacteroides_36 (cgj-tang/MAMBO_MCMC_run), a genome-scale metabolic model of an organism or community that the file does not name: 11 reactions and 9 genes.
The model file names no subsystems; reactions are grouped by the subsystem or pathway that their identifiers have in BiGG, VMH, KEGG or MetaCyc, so a group may be only a fragment of its pathway.

1. ATP:pantothenate 4'-phosphotransferase, EC 2.7.1.33
   ATP + PAN ⇌ ADP + 4-phosphopantothenate  (cytosol_0)
   Genes: (kb|g.1754.peg.1670) or (kb|g.1754.peg.986)

2. phosphopantothenate-cysteine ligase, EC 6.3.2.5
   CTP + L-Cysteine + 4-phosphopantothenate → PPi + CMP + (R)-4'-Phosphopantothenoyl-L-cysteine  (cytosol_0)
   Genes: kb|g.1754.peg.2523

3. N-[(R)-4'-Phosphopantothenoyl]-L-cysteine carboxy-lyase, EC 4.1.1.36
   H+ + (R)-4'-Phosphopantothenoyl-L-cysteine → CO2 + Phosphopantetheine  (cytosol_0)
   Genes: (kb|g.1754.peg.2523) and (kb|g.1754.peg.2523)

4. ATP:pantetheine-4'-phosphate adenylyltransferase, EC 2.7.7.3
   ATP + Phosphopantetheine ⇌ PPi + Dephospho-CoA  (cytosol_0)
   Genes: kb|g.1754.peg.3524

5. ATP:dephospho-CoA 3'-phosphotransferase, EC 2.7.1.24
   ATP + Dephospho-CoA → ADP + CoA  (cytosol_0)
   Genes: kb|g.1754.peg.2313

6. 4 Phosphopantothenate L cysteine ligase, EC 6.3.2.5, 6.3.2.51
   ATP + L-Cysteine + 4-phosphopantothenate → PPi + AMP + (R)-4'-Phosphopantothenoyl-L-cysteine  (cytosol_0)
   Genes: kb|g.1754.peg.2523

7. 2,3-Dihydroxy-3-methylbutanoate:NADP+ oxidoreductase (isomerizing), EC 1.1.1.86
   NADPH + H+ + ALCTT ⇌ NADP + 2,3-Dihydroxy-isovalerate  (cytosol_0)
   Genes: kb|g.1754.peg.1500

8. 2,3-Dihydroxy-3-methylbutanoate hydro-lyase, EC 4.2.1.9
   2,3-Dihydroxy-isovalerate → H2O + 3-Methyl-2-oxobutanoate  (cytosol_0)
   Genes: kb|g.1754.peg.1630

9. 5,10-Methylenetetrahydrofolate:3-methyl-2-oxobutanoate, EC 2.1.2.11
   H2O + 3-Methyl-2-oxobutanoate + 5-10-Methylenetetrahydrofolate ⇌ Tetrahydrofolate + 2-Dehydropantoate  (cytosol_0)
   Genes: kb|g.1754.peg.1550

10. Pantoate NADP 2 oxidoreductase, EC 1.1.1.169
   NADP + Pantoate ⇌ NADPH + H+ + 2-Dehydropantoate  (cytosol_0)
   Genes: (kb|g.1754.peg.3019) or (kb|g.1754.peg.1500)

11. CoA:apo-[acyl-carrier-protein] pantetheinephosphotransferase, EC 2.7.8.-, 2.7.8.7
   CoA + apo-ACP → Adenosine 3-5-bisphosphate + ACP  (cytosol_0)
   Genes: unknown gene

Subsystem: Pantothenate and CoA biosynthesis